Murein Biosynthesis in an organism or community that the file does not name
Subsystem of Btheta_base (Unsaif/metabolic_modelling_advancements), a genome-scale metabolic model of an organism or community that the file does not name. It holds 11 reactions and 6 genes.
The model file names no subsystems; reactions are grouped by the subsystem or pathway that their identifiers have in BiGG, VMH, KEGG or MetaCyc, so a group may be only a fragment of its pathway.

- H2O + Two linked disacharide pentapeptide and tripeptide murein units (uncrosslinked, middle of chain) → D-Alanine + Two linked disacharide tetrapeptide and tripeptide murein units (uncrosslinked, middle of chain) in the periplasm. Murein D,D-carboxypeptidase (murein5p3p) (periplasm) (EC 3.4.16.4), encoded by NP_812099.1.
- 2 Undecaprenyl-diphospho-N-acetylmuramoyl-(N-acetylglucosamine)-L-ala-D-glu-meso-2,6-diaminopimeloyl-D-ala-D-ala [cytosol] → 2 H+ [cytosol] + 2 Undecaprenyl diphosphate [cytosol] + Two linked disacharide pentapeptide murein units (uncrosslinked, middle of chain) [periplasm]. Murein polymerizing transglycosylase, encoded by NP_809075.1 or NP_809656.1 or NP_812365.1.
- Two linked disacharide pentapeptide murein units (uncrosslinked, middle of chain) → D-Alanine + Two disacharide linked murein units, pentapeptide crosslinked tetrapeptide (A2pm->D-ala) (middle of chain) in the periplasm. Murein crosslinking transpeptidase 1A:(A2pm->D-ala) (periplasm), encoded by NP_812727.1.
- H2O + Two disacharide linked murein units, pentapeptide crosslinked tetrapeptide (A2pm->D-ala) (middle of chain) → D-Alanine + Two disacharide linked murein units, tetrapeptide corsslinked tetrapeptide (A2pm->D-ala) (middle of chain) in the periplasm. Murein D,D-carboxypeptidase (murein5px4p) (periplasm) (EC 3.4.16.4), encoded by NP_812099.1.
- Two linked disacharide pentapeptide murein units (uncrosslinked, middle of chain) → D-Alanyl-D-alanine + Two disacharide linked murein units, pentapeptide corsslinked tripeptide (A2pm->A2pm) (middle of chain) in the periplasm. Murein crosslinking transpeptidase 1B:(A2pm->A2pm) (periplasm), encoded by NP_812727.1.
- H2O + Two disacharide linked murein units, pentapeptide corsslinked tripeptide (A2pm->A2pm) (middle of chain) → D-Alanyl-D-alanine + Two disacharide linked murein units, tripeptide crosslinked tripeptide (A2pm->A2pm) (middle of chain) in the periplasm. Murein L,D-carboxypeptidase (murein5px3p) (periplasm) (EC 3.4.17.13), no gene assigned.
- H2O + Two linked disacharide pentapeptide murein units (uncrosslinked, middle of chain) → D-Alanine + Two linked disacharide pentapeptide and tetrapeptide murein units (uncrosslinked, middle of chain) in the periplasm. Murein D,D-carboxypeptidase (murein5p5p) (periplasm) (EC 3.4.16.4), encoded by NP_812099.1.
- H2O + Two linked disacharide pentapeptide and tetrapeptide murein units (uncrosslinked, middle of chain) → D-Alanine + Two linked disacharide tetrapeptide murein units (uncrosslinked, middle of chain) in the periplasm. Murein D,D-carboxypeptidase (murein5p4p) (periplasm) (EC 3.4.16.4), encoded by NP_812099.1.
- Undecaprenyl-diphospho-N-acetylmuramoyl-(N-acetylglucosamine)-L-ala-D-glu-meso-2,6-diaminopimeloyl-D-ala-D-ala [cytosol] + Two linked disacharide pentapeptide murein units (uncrosslinked, middle of chain) [periplasm] → H+ [cytosol] + Undecaprenyl diphosphate [cytosol] + Three linked disacharide pentapeptide murein units (uncrosslinked, middle of chain) [periplasm]. Murein polymerizing transglycosylase 2 (three linked units), encoded by NP_809075.1 or NP_811414.1.
- Three linked disacharide pentapeptide murein units (uncrosslinked, middle of chain) → 2 D-Alanine + Three disacharide linked murein units (pentapeptide crosslinked tetrapeptide (A2pm->D-ala) tetrapeptide corsslinked tetrapeptide (A2pm->D-ala)) (middle of chain) in the periplasm. Murein crosslinking transpeptidase 1A:(A2pm->D-ala) (periplasm), encoded by NP_812727.1.
- H2O + Three disacharide linked murein units (pentapeptide crosslinked tetrapeptide (A2pm->D-ala) tetrapeptide corsslinked tetrapeptide (A2pm->D-ala)) (middle of chain) → D-Alanine + Three disacharide linked murein units (tetrapeptide crosslinked tetrapeptide (A2pm->D-ala) & tetrapeptide corsslinked tetrapeptide (A2pm->D-ala)) (middle of chain) in the periplasm. Murein D,D-carboxypeptidase (murein5px4px4p) (periplasm) (EC 3.4.16.4), encoded by NP_812099.1.